Ribosome - Chlamydia trachomatis L2/434/Bu(f)
KEGG pathway ctlf03010
Organism: Chlamydia trachomatis L2/434/Bu(f) (Prokaryotes > Bacteria > Chlamydiota > Chlamydia)
Projected from a reference pathway through KEGG orthologs, so not all of it need apply to this organism.
Class: Genetic Information Processing > Translation

Genes:
* CTLFINAL_01860: 30S ribosomal protein S1 [K02945]
* CTLFINAL_00260: 30S ribosomal protein S2 [K02967]
* CTLFINAL_04090: 30S ribosomal protein S3 [K02982]
* CTLFINAL_04650: 30S ribosomal protein S4 [K02986]
* CTLFINAL_04040: 30S ribosomal protein S5 [K02988]
* CTLFINAL_00910: 30S ribosomal protein S6 [K02990]
* CTLFINAL_03635: 30S ribosomal protein S7 [K02992]
* CTLFINAL_04055: 30S ribosomal protein S8 [K02994]
* CTLFINAL_02010: 30S ribosomal protein S9 [K02996]
* rpsJ (CTLFINAL_03625): 30S ribosomal protein S10 [K02946]
* CTLFINAL_04020: 30S ribosomal protein S11 [K02948]
* CTLFINAL_03640: 30S ribosomal protein S12 [K02950]
* CTLFINAL_04025: 30S ribosomal protein S13 [K02952]
* CTLFINAL_00835: 30S ribosomal protein S14 [K02954]
* CTLFINAL_01155: 30S ribosomal protein S15 [K02956]
* rpsP (CTLFINAL_01490): 30S ribosomal protein S16 [K02959]
* CTLFINAL_04075: 30S ribosomal protein S17 [K02961]
* CTLFINAL_00915: 30S ribosomal protein S18 [K02963]
* CTLFINAL_04100: 30S ribosomal protein S19 [K02965]
* CTLFINAL_04600: 30S ribosomal protein S20 [K02968]
* CTLFINAL_03115: 30S ribosomal protein S21 [K02970]
* CTLFINAL_02975: 50S ribosomal protein L1 [K02863]
* CTLFINAL_04105: 50S ribosomal protein L2 [K02886]
* CTLFINAL_04120: 50S ribosomal protein L3 [K02906]
* CTLFINAL_04115: 50S ribosomal protein L4 [K02926]
* CTLFINAL_04060: 50S ribosomal protein L5 [K02931]
* CTLFINAL_04050: 50S ribosomal protein L6 [K02933]
* CTLFINAL_02965: 50S ribosomal protein L7 [K02935]
* CTLFINAL_00920: 50S ribosomal protein L9 [K02939]
* CTLFINAL_02970: 50S ribosomal protein L10 [K02864]
* CTLFINAL_02980: 50S ribosomal protein L11 [K02867]
* CTLFINAL_02005: 50S ribosomal protein L13 [K02871]
* CTLFINAL_04070: 50S ribosomal protein L14 [K02874]
* CTLFINAL_04035: 50S ribosomal protein L15 [K02876]
* CTLFINAL_04085: 50S ribosomal protein L16 [K02878]
* CTLFINAL_04010: 50S ribosomal protein L17 [K02879]
* CTLFINAL_04045: 50S ribosomal protein L18 [K02881]
* CTLFINAL_01500: 50S ribosomal protein L19 [K02884]
* CTLFINAL_01115: 50S ribosomal protein L20 [K02887]
* CTLFINAL_03530: 50S ribosomal protein L21 [K02888]
* CTLFINAL_04095: 50S ribosomal protein L22 [K02890]
* CTLFINAL_04110: 50S ribosomal protein L23 [K02892]
* CTLFINAL_04065: 50S ribosomal protein L24 [K02895]
* CTLFINAL_00900: 50S ribosomal protein L25 [K02897]
* CTLFINAL_03525: 50S ribosomal protein L27 [K02899]
* CTLFINAL_01800: 50S ribosomal protein L28 [K02902]
* CTLFINAL_04080: 50S ribosomal protein L29 [K02904]
* CTLFINAL_01470: 50S ribosomal protein L31 [K02909]
* rpmF (CTLFINAL_00965): 50S ribosomal protein L32 [K02911]
* CTLFINAL_02135: 50S ribosomal protein L33 [K02913]
* CTLFINAL_01110: 50S ribosomal protein L35 [K02916]
* CTLFINAL_00830: 50S ribosomal protein L36 [K02919]
* CTLFINAL_r04765: 16S ribosomal RNA [K01977]
* CTLFINAL_r04767: 16S ribosomal RNA [K01977]
* CTLFINAL_r04769: 23S ribosomal RNA [K01980]
* CTLFINAL_r04771: 23S ribosomal RNA [K01980]
* CTLFINAL_r04761: 5S ribosomal RNA [K01985]
* CTLFINAL_r04763: 5S ribosomal RNA [K01985]
